One subsystem of bsubtilis (hollowjellyfish0405/GEM-Analysis-gapseq-AlphaGEM-Zebrafish), a genome-scale metabolic model of an organism or community that the file does not name: 15 reactions and 2 genes.

- H2O + CELB -> 2 beta-D-Glucose in the cytosol. cellobiose glucohydrolase (EC 3.2.1.21), encoded by sp_O05508_O05508 or sp_P42403_P42403.
- H2O + CELB -> 2 D-Glucose in the cytosol. cellobiose glucohydrolase (EC 3.2.1.21), encoded by sp_O05508_O05508 or sp_P42403_P42403.
- H2O + alpha-Methyl-D-glucoside <-> D-Glucose + Methanol in the cytosol. beta-glucosidase (methyl-alpha-D-glucoside) (EC 3.2.1.21), encoded by sp_O05508_O05508 or sp_P42403_P42403.
- H2O + beta-Methylglucoside <-> D-Glucose + Methanol in the cytosol. beta-glucosidase (EC 3.2.1.21), encoded by sp_O05508_O05508 or sp_P42403_P42403.
- H2O + beta-D-Glucosyl-2-coumarinate -> D-Glucose + 2-Coumarinate in the cytosol. beta-D-Glucosyl-2-coumarinate glucohydrolase (EC 3.2.1.21), encoded by sp_O05508_O05508 or sp_P42403_P42403.
- H2O + D-Glucoside -> D-Glucose + ROH in the cytosol. D-Glucoside glucohydrolase (EC 3.2.1.21), encoded by sp_O05508_O05508 or sp_P42403_P42403.
- H2O + Cyanoglycoside -> D-Glucose + Cyanohydrin in the cytosol. Cyanoglycoside glucohydrolase (EC 3.2.1.21), encoded by sp_O05508_O05508 or sp_P42403_P42403.
- H2O + beta-Cellobiose -> 2 beta-D-Glucose in the cytosol. cellobiose glucohydrolase (EC 3.2.1.21), encoded by sp_O05508_O05508 or sp_P42403_P42403.
- H2O + alpha-Cellobiose -> 2 ALPHA-D-GLUCOSE in the cytosol. cellobiose glucohydrolase (EC 3.2.1.21), encoded by sp_O05508_O05508 or sp_P42403_P42403.
- H2O + Cyanoglycoside -> beta-D-Glucose + Cyanohydrin in the cytosol. Cyanoglycoside glucohydrolase (EC 3.2.1.21), encoded by sp_O05508_O05508 or sp_P42403_P42403.
- H2O + Cyanoglycoside -> Cyanohydrin + ALPHA-D-GLUCOSE in the cytosol. Cyanoglycoside glucohydrolase (EC 3.2.1.21), encoded by sp_O05508_O05508 or sp_P42403_P42403.
- H2O + beta-D-Glucosyl-2-coumarinate -> beta-D-Glucose + 2-Coumarinate in the cytosol. beta-D-Glucosyl-2-coumarinate glucohydrolase (EC 3.2.1.21), encoded by sp_O05508_O05508 or sp_P42403_P42403.
- H2O + beta-D-Glucosyl-2-coumarinate -> 2-Coumarinate + ALPHA-D-GLUCOSE in the cytosol. beta-D-Glucosyl-2-coumarinate glucohydrolase (EC 3.2.1.21), encoded by sp_O05508_O05508 or sp_P42403_P42403.
- H2O + Cellulose -> beta-D-Glucose in the cytosol. 1,4-beta-D-Glucan glucohydrolase (EC 3.2.1.21), encoded by sp_O05508_O05508 or sp_P42403_P42403.
- 499 H2O + Cellulose-e0 -> 500 D-Glucose in the extracellular space. Extracellular cellulose degradation (EC 3.2.1.21), encoded by sp_O05508_O05508 or sp_P42403_P42403.

Subsystem: lotaustralin degradation